Cofactor and Prosthetic Group Biosynthesis in Heliomicrobium modesticaldum Ice1
Subsystem of KBase model GCF_000019165.1, a genome-scale metabolic model of Heliomicrobium modesticaldum Ice1. It holds 5 reactions and 7 genes.
The model file names no subsystems; reactions are grouped by the subsystem or pathway that their identifiers have in BiGG, VMH, KEGG or MetaCyc, so a group may be only a fragment of its pathway.

reaction | equation | compartment | EC | gene rule | PMID
Biotin synthase | S-Adenosyl-L-methionine + S + Dethiobiotin => L-Methionine + H+ + BIOT + 5'-Deoxyadenosine | cytosol | 2.8.1.6 | HM1_RS07560 | -
2C-methyl-D-erythritol 2,4 cyclodiphosphate dehydratase | NADH + H+ + 2-C-methyl-D-erythritol2-4-cyclodiphosphate => H2O + NAD + 1-Hydroxy-2-methyl-2-butenyl 4-diphosphate | cytosol | - | HM1_RS10275 | -
thiazole phosphate synthesis | ATP + L-Tyrosine + L-Cysteine + 1-deoxy-D-xylulose5-phosphate => H2O + CO2 + PPi + AMP + L-Alanine + 2 H+ + 4-Methyl-5--2-phosphoethyl-thiazole + 4-Hydroxy-benzylalcohol | cytosol | - | HM1_RS04800 and HM1_RS08390 and HM1_RS09145 and HM1_RS09140 | -
Cobalt-precorrin-2 C(20)-methyltransferase | S-Adenosyl-L-methionine + 2 H+ + Cobalt-precorrin 2 <=> S-Adenosyl-homocysteine + Cobalt-precorrin 3 | cytosol | 2.1.1.151 | HM1_RS10930 | -
S-adenosylmethione:2-demethylmenaquinone methyltransferase | S-Adenosyl-L-methionine + 2-Demethylmenaquinone 8 => S-Adenosyl-homocysteine + H+ + Menaquinone 8 | cytosol | - | - | -